Phenylalanine, tyrosine and tryptophan biosynthesis in Clostridium bornimense
Subsystem of KBase model GCF_000577895.1, a genome-scale metabolic model of Clostridium bornimense. It holds 18 reactions and 20 genes.
The model file names no subsystems; reactions are grouped by the subsystem or pathway that their identifiers have in BiGG, VMH, KEGG or MetaCyc, so a group may be only a fragment of its pathway.

- ATP + Shikimate <-> ADP + H+ + 3-phosphoshikimate in the cytosol. ATP:shikimate 3-phosphotransferase (EC 2.7.1.71), encoded by CM240_RS00355.
- Phosphoenolpyruvate + 3-phosphoshikimate <-> Phosphate + 5-O--1-Carboxyvinyl-3-phosphoshikimate in the cytosol. Phosphoenolpyruvate:3-phosphoshikimate 5-O-(1-carboxyvinyl)-transferase (EC 2.5.1.19), encoded by CM240_RS01820 and CM240_RS00340.
- 5-O--1-Carboxyvinyl-3-phosphoshikimate -> Phosphate + Chorismate in the cytosol. 5-O-(1-Carboxyvinyl)-3-phosphoshikimate phosphate-lyase (chorismate-forming) (EC 4.2.3.5), encoded by CM240_RS00345.
- L-Glutamine + Chorismate -> Pyruvate + L-Glutamate + H+ + Anthranilate in the cytosol. Chorismate pyruvate-lyase (amino-accepting) (EC 4.1.3.27), encoded by CM240_RS03680.
- Anthranilate + PRPP -> PPi + H+ + N-5-phosphoribosyl-anthranilate in the cytosol. N-(5-Phospho-D-ribosyl)anthranilate:pyrophosphate phosphoribosyl-transferase (EC 2.4.2.18), encoded by CM240_RS03690.
- N-5-phosphoribosyl-anthranilate <-> 1-(2-carboxyphenylamino)-1-deoxyribulose 5-phosphate in the cytosol. N-(5-Phospho-beta-D-ribosyl)anthranilate ketol-isomerase (EC 5.3.1.24), encoded by CM240_RS03700.
- H+ + 1-(2-carboxyphenylamino)-1-deoxyribulose 5-phosphate -> H2O + CO2 + Indoleglycerol phosphate in the cytosol. 1-(2-Carboxyphenylamino)-1-deoxy-D-ribulose-5-phosphate carboxy-lyase(cyclizing) (EC 4.1.1.48), encoded by CM240_RS03695.
- Indoleglycerol phosphate <-> Glyceraldehyde3-phosphate + indol in the cytosol. (1S,2R)-1-C-(indol-3-yl)glycerol 3-phosphate D-glyceraldehyde-3-phosphate-lyase (EC 4.1.2.8, 4.2.1.20), encoded by CM240_RS03705 and CM240_RS03710 and CM240_RS00310.
- L-Serine + indol -> H2O + L-Tryptophan in the cytosol. L-serine hydro-lyase (adding indole; L-tryptophan-forming) (EC 4.2.1.122, 4.2.1.20), encoded by CM240_RS03705 and CM240_RS03710 and CM240_RS00310.
- NH3 + Chorismate -> H2O + Pyruvate + H+ + Anthranilate in the cytosol. chorismate pyruvate-lyase (amino-accepting; anthranilate-forming) (EC 4.1.3.27), encoded by CM240_RS03680.
- Chorismate -> Prephenate in the cytosol. Chorismate pyruvatemutase (EC 5.4.99.5), no gene assigned.
- H+ + Prephenate -> H2O + CO2 + Phenylpyruvate in the cytosol. prephenate hydro-lyase (decarboxylating; phenylpyruvate-forming) (EC 4.2.1.51, 4.2.1.91), encoded by CM240_RS00350 and CM240_RS06400.
- Oxaloacetate + Pretyrosine <-> L-Aspartate + Prephenate in the cytosol. L-arogenate:2-oxoglutarate aminotransferase (EC 2.6.1.57, 2.6.1.78), encoded by CM240_RS02340.
- NAD + Prephenate -> NADH + CO2 + p-hydroxyphenylpyruvate in the cytosol. Prephenate:NAD+ oxidoreductase(decarboxylating) (EC 1.3.1.12), no gene assigned.
- NADP + Shikimate <-> NADPH + H+ + 3-Dehydroshikimate in the cytosol. Shikimate:NADP+ 3-oxidoreductase (EC 1.1.1.25, 1.1.1.282), encoded by CM240_RS11645.
- H2O + Phosphoenolpyruvate + D-Erythrose4-phosphate -> Phosphate + DAHP in the cytosol. Phosphoenolpyruvate:D-erythrose-4-phosphate C-(1-carboxyvinyl)transferase (phosphate hydrolysing, 2-carboxy-2-oxoethyl-forming) (EC 2.5.1.54, 4.1.2.15), encoded by CM240_RS05230 and CM240_RS00325.
- DAHP -> Phosphate + 5-Dehydroquinate in the cytosol. 2-Dehydro-3-deoxy-D-arabino-heptonate 7-phosphate phosphate-lyase (cyclyzing) (EC 4.2.3.4), encoded by CM240_RS00335 and CM240_RS10985.
- 5-Dehydroquinate -> H2O + 3-Dehydroshikimate in the cytosol. 3-Dehydroquinate hydro-lyase (EC 4.2.1.10), encoded by CM240_RS00360.

Genes: CM240_RS03705, CM240_RS03710, CM240_RS00310, CM240_RS00355, CM240_RS00335, CM240_RS10985, CM240_RS03680, CM240_RS11645, CM240_RS00350, CM240_RS06400, CM240_RS00345, CM240_RS02340, CM240_RS03700, CM240_RS03690, CM240_RS01820, CM240_RS00340, CM240_RS00360, CM240_RS05230, CM240_RS00325, CM240_RS03695